# De Novo Triacylglycerol Biosynthesis TG(20:0/i-12:0/15:0) (SMP0159829)

Organism: Bos taurus
Category: Metabolite Pathway / Metabolic
Propagated by homology from SMP0034074

## Description
A triglyceride (TG, triacylglycerol, TAG, or triacylglyceride) is an ester derived from glycerol and three fatty acids. Triglycerides are the main constituents of body fat in humans and other animals, as well as vegetable fat. They are also present in the blood to enable the bidirectional transference of adipose fat and blood glucose from the liver, and are a major component of human skin oils. (Wikipedia) De novo biosynthesis of triglycerides is also known as the phosphatidic acid pathway, and it is mainly associated with the liver and adipose tissue. All membrane-localized enzymes are coloured dark green in the image. First, dihydroxyacetone phosphate (or glycerone phosphate) from glycolysis is used by the cytosolic enzyme glycerol-3-phosphate dehydrogenase [NAD(+)] to synthesize sn-glycerol 3-phosphate. Second, the mitochondrial outer membrane enzyme glycerol-3-phosphate acyltransferase esterifies an acyl-group to the sn-1 position of sn-glycerol 3-phosphate to form 1-acyl-sn-glycerol 3-phosphate (lysophosphatidic acid or LPA). The next three steps are localized to the endoplasmic reticulum membrane. The enzyme 1-acyl-sn-glycerol-3-phosphate acyltransferase converts LPA into phosphatidic acid (1,2-diacyl-sn-glycerol 3-phosphate) by esterifying an acyl-group to the sn-2 position of the glycerol backbone. Next, magnesium-dependent phosphatidate phosphatase catalyzes the conversion of phosphatidic acid into diacylglycerol. Last, the enzyme diacylglycerol O-acyltransferase synthesizes triacylglycerol from diacylglycerol and a fatty acyl-CoA.

## Reactions among these elements
1. Dihydroxyacetone phosphate + NADH => Glycerol 3-phosphate + NAD; catalyst: Glycerol-3-phosphate dehydrogenase [NAD(+)], cytoplasmic (GPD1)
2. Eicosanoyl-CoA + Glycerol 3-phosphate => Coenzyme A + LysoPA(20:0/0:0); catalyst: Glycerol-3-phosphate acyltransferase (GNPAT)
3. LysoPA(20:0/0:0) + Isododecanoyl-CoA => Coenzyme A + PA(20:0/i-12:0); catalyst: 1-Acyl-sn-glycerol-3-phosphate acyltransferase (AGPAT1)
4. PA(20:0/i-12:0) + Water => DG(20:0/i-12:0/0:0) + Phosphate; catalyst: Phosphatidate phosphatase
5. DG(20:0/i-12:0/0:0) + Pentadecanoyl-CoA => TG(20:0/i-12:0/15:0) + Coenzyme A; catalyst: Diacylglycerol O-acyltransferase

## Proteins
Glycerol-3-phosphate dehydrogenase [NAD(+)], cytoplasmic (GPD1, Q5EA88)

## Metabolites
Coenzyme A; DG(20:0/i-12:0/0:0); Dihydroxyacetone phosphate; Eicosanoyl-CoA; Glycerol 3-phosphate; Hydrogen Ion; Isododecanoyl-CoA; LysoPA(20:0/0:0); NAD; NADH; PA(20:0/i-12:0); Pentadecanoyl-CoA; Phosphate; TG(20:0/i-12:0/15:0); Water

## References
PMID 16305752, PMID 16276094, PMID 11860120, PMID 19393038, PMID 11827942, PMID 12077321